One subsystem of AGORA2 Escherichia coli Envira 8 11, a genome-scale metabolic model of Escherichia coli Envira 8 11, version 2.01: 20 reactions and 16 genes.

- Glyceraldehyde 3-phosphate + H+ + Pyruvate → CO2 + 1-deoxy-D-xylulose 5-phosphate in the cytosol. 1-deoxy-D-xylulose 5-phosphate synthase (EC 4.1.3.37), encoded by 1115997.3.950.peg. MetaNetX MNXR55306.
- 1-deoxy-D-xylulose 5-phosphate + H+ + NADPH ⇌ 2-C-methyl-D-erythritol 4-phosphate + NADP+ in the cytosol. 1-deoxy-D-xylulose reductoisomerase, reversible (EC 1.1.1.267), encoded by ECENVIRA811_RS03145 or WP_000811923.1. MetaNetX MNXR1818.
- 2-C-methyl-D-erythritol 4-phosphate + CTP + H+ → 4-(cytidine 5-diphospho)-2-C-methyl-D-erythritol + Diphosphate in the cytosol. 2-C-methyl-D-erythritol 4-phosphate cytidylyltransferase (EC 2.7.7.60), encoded by ECENVIRA811_RS18190 or WP_000246138.1. MetaNetX MNXR69431.
- 4-(cytidine 5-diphospho)-2-C-methyl-D-erythritol + ATP → 2-phospho-4-(cytidine 5-diphospho)-2-C-methyl-D-erythritol + ADP + H+ in the cytosol. 4-(cytidine 5-diphospho)-2-C-methyl-D-erythritol kinase (EC 2.7.1.148), encoded by ECENVIRA811_RS09450. MetaNetX MNXR1102.
- 2-phospho-4-(cytidine 5-diphospho)-2-C-methyl-D-erythritol → 2-C-methyl-D-erythritol 2,4-cyclodiphosphate + CMP in the cytosol. 2-C-methyl-D-erythritol 2,4-cyclodiphosphate synthase (EC 4.6.1.12), encoded by WP_001219251.1 or ECENVIRA811_RS18185. MetaNetX MNXR3474.
- 2-C-methyl-D-erythritol 2,4-cyclodiphosphate + NADH → 1-hydroxy-2-methyl-2-(E)-butenyl 4-diphosphate + H2O + NAD+ in the cytosol. 2C-methyl-D-erythritol 2,4 cyclodiphosphate dehydratase (EC 1.17.7.1), encoded by ECENVIRA811_RS16640. MetaNetX MNXR55700.
- 1-hydroxy-2-methyl-2-(E)-butenyl 4-diphosphate + H+ + NADH → Dimethylallyl diphosphate + H2O + NAD+ in the cytosol. 1-hydroxy-2-methyl-2-(E)-butenyl 4-diphosphate reductase (dmpp) (EC 1.17.1.2), encoded by WP_001166405.1 or ECENVIRA811_RS02405. MetaNetX MNXR68731.
- Aspulvinone E + 2 Dimethylallyl diphosphate ⇌ Aspulvinone H + 2 Diphosphate in the cytosol. Dimethylallyl-diphosphate:aspulvinone-E dimethylallyltransferase, encoded by ECENVIRA811_RS25970.
- 1-hydroxy-2-methyl-2-(E)-butenyl 4-diphosphate + H+ + NADPH ⇌ Dimethylallyl diphosphate + H2O + NADP+ in the cytosol. 4-hydroxy-3-methylbut-2-enyl diphosphate reductase (NADP), reversible (EC 1.17.1.2), encoded by WP_001166405.1 or ECENVIRA811_RS02405. MetaNetX MNXR71767.
- Dimethylallyl diphosphate + Leachianone G ⇌ Diphosphate + Sophoraflavanone G in the cytosol. dimethylallyl-diphosphate:leachianone-G 2-dimethylallyltransferase, encoded by ECENVIRA811_RS26635.
- Dimethylallyl diphosphate + Naringenin ⇌ Flavaprenin + Diphosphate in the cytosol. dimethylallyl-diphosphate:naringenin 8-dimethylallyltransferase, encoded by ECENVIRA811_RS25335.
- 1-hydroxy-2-methyl-2-(E)-butenyl 4-diphosphate + H+ + NADH → H2O + Isopentenyl diphosphate + NAD+ in the cytosol. 1-hydroxy-2-methyl-2-(E)-butenyl 4-diphosphate reductase (ipdp) (EC 1.17.1.2), encoded by WP_001166405.1 or ECENVIRA811_RS02405. MetaNetX MNXR55660.
- 2-trans,6-trans,10-trans-geranylgeranyl diphosphate(3-) + Isopentenyl diphosphate → all-trans-Pentaprenyl diphosphate + Diphosphate in the cytosol. geranylgeranyltranstransferase (EC 2.5.1.81), encoded by ECENVIRA811_RS21290. MetaNetX MNXR71442.
- Isopentenyl diphosphate + all-trans-Pentaprenyl diphosphate → all-trans-Hexaprenyl diphosphate + Diphosphate in the cytosol. trans-pentaprenyltranstransferase (EC 2.5.1.90), encoded by ECENVIRA811_RS21290. MetaNetX MNXR74519.
- all-trans-Hexaprenyl diphosphate + Isopentenyl diphosphate → all-trans-Heptaprenyl diphosphate + Diphosphate in the cytosol. trans-hexaprenyltranstransferase (EC 2.5.1.30), encoded by ECENVIRA811_RS21290. MetaNetX MNXR69238.
- all-trans-Heptaprenyl diphosphate + Isopentenyl diphosphate → all-trans-Octaprenyl diphosphate + Diphosphate in the cytosol. all-trans-Heptaprenyltransferase (EC 2.5.1.90), encoded by ECENVIRA811_RS21290. MetaNetX MNXR74518.
- Farnesyl diphosphate + 4 Isopentenyl diphosphate → all-trans-Heptaprenyl diphosphate + 4 Diphosphate in the cytosol. prenyl transferase (EC 2.5.1.30), no gene assigned.
- 1-hydroxy-2-methyl-2-(E)-butenyl 4-diphosphate + H+ + NADPH → H2O + Isopentenyl diphosphate + NADP+ in the cytosol. isopentenyl-diphosphateNAD(P)+ oxidoreductase (EC 1.17.1.2), encoded by ECENVIRA811_RS02405 or WP_001166405.1. MetaNetX MNXR57060.
- H2O + O2 + Prenyl-L-cysteine → L-cysteine + Hydrogen peroxide + Prenal in the cytosol. S-prenyl-L-cysteine:oxygen oxidoreductase, encoded by WP_001355799.1.
- 4-hydroxybenzoate + all-trans-Nonaprenyl diphosphate; solanesyl diphosphate ⇌ Nonaprenyl-4-hydroxybenzoate + Diphosphate in the cytosol. solanesyl-diphosphate:4-hydroxybenzoate nonaprenyltransferase, encoded by ECENVIRA811_RS25970.

Genes: ECENVIRA811_RS09450, ECENVIRA811_RS25970, WP_001166405.1, ECENVIRA811_RS02405, ECENVIRA811_RS03145, WP_000811923.1, 1115997.3.950.peg, ECENVIRA811_RS21290, ECENVIRA811_RS26635, ECENVIRA811_RS16640, WP_001219251.1, ECENVIRA811_RS18185, ECENVIRA811_RS18190, WP_000246138.1, ECENVIRA811_RS25335, WP_001355799.1

Subsystem: Terpenoid backbone biosynthesis